Bacterial digestion in an organism that the file does not name
Subsystem of iCEL1314 (Mouse-GEM), a genome-scale metabolic model of an organism that the file does not name. It holds 30 reactions and 17 genes.

1. EXC0050
   → Bacteria in diet  (extracellular space)
   Genes: NA

2. DGR0007
   6 H2O [cytosol] + 6 ATP [cytosol] + Bacteria in diet [extracellular space] → 6 H+ [cytosol] + 6 ADP [cytosol] + 6 Phosphate [cytosol] + 0.129212 phospholipid component of E. coli diet [extracellular space] + Soluble pool in bacterial diet [extracellular space] + 5.03713 Protein component of bacterial diet [extracellular space] + 0.027377 Peptidoglycan subunit of bacteria [extracellular space] + 0.135796 glycogen [extracellular space] + 0.008331 Lipopolysaccharide (bacteria) [extracellular space] + 0.099745 DNA component of bacterial diet [extracellular space] + 0.636031 RNA component of bacterial diet [extracellular space]
   Genes: NA

3. DGR0010
   DNA component of bacterial diet [extracellular space] → DNA component of bacterial diet [cytosol]
   Genes: NA

4. DGR0003
   H2O + DNA component of bacterial diet → H+ + 0.246507 dAMP + 0.253493 dCMP + 0.253493 dGMP + 0.246507 dTMP  (cytosol)
   Genes: ND

5. DGR0027
   glycogen [extracellular space] → glycogen [cytosol]
   Genes: NA

6. DGR0028, EC 2.4.1.1
   0.5 Phosphate + glycogen → 0.5 D-Glucose 1-phosphate + 0.5 Limited dextrin 1  (cytosol)
   Genes: T22F3.3

7. DGR0013
   Lipopolysaccharide (bacteria) → KDO(2)-lipid (A) + Outer section of lipopolysaccharide (bacteria)  (extracellular space)
   Genes: ND

8. DGR0014
   KDO(2)-lipid (A) [extracellular space] → KDO(2)-lipid (A) [cytosol]
   Genes: NA

9. DGR0016
   4 NADH + 5 H2O + KDO(2)-lipid (A) → 4 NAD+ + 2 Pyruvate + 2 D-Glucosamine + 5 tetradecanoate (n-C14:0) + Dodecanoate (n-C12:0) + 2 alpha-D-Ribose 5-phosphate  (cytosol)
   Genes: ND

10. DGR0015
   Outer section of lipopolysaccharide (bacteria) [extracellular space] → Outer section of lipopolysaccharide (bacteria) [cytosol]
   Genes: NA

11. DGR0017
   4 H+ + 2 NADH + 10 H2O + Outer section of lipopolysaccharide (bacteria) → 2 NAD+ + Pyruvate + 9 alpha-D-Glucose + 2 Ethanolamine  (cytosol)
   Genes: ND

12. DGR0011
   Peptidoglycan subunit of bacteria [extracellular space] → Peptidoglycan subunit of bacteria [cytosol]
   Genes: NA

13. DGR0012
   H+ + 8 H2O + Peptidoglycan subunit of bacteria → L-Glutamate + 3 L-Alanine + CO2 + 2 N-Acetyl-D-glucosamine + L-Lysine + D-Lactate  (cytosol)
   Genes: ND

14. DGR0005
   phospholipid component of E. coli diet → 0.179791 Phosphatidylglycerol (bacteria) + 0.750046 Phosphatidylethanolamine (bacteria) + 0.020146 Phosphatidylserine (bacteria) + 0.050017 Cardiolipin (bacteria)  (extracellular space)
   Genes: NA

15. DGR0022
   Cardiolipin (bacteria) [extracellular space] → Cardiolipin (bacteria) [cytosol]
   Genes: NA

16. DGR0023
   H2O + Cardiolipin (bacteria) → H+ + Phosphatidylglycerol (bacteria) + Phosphatidate (bacteria)  (cytosol)
   Genes: ND

17. DGR0024, EC 3.1.1.4
   3 H2O + Phosphatidate (bacteria) → 2 H+ + Phosphate + 2 R total from bacterial diet + Glycerol  (cytosol)
   Genes: ipla-1 or ipla-2 or ipla-3 or ipla-4 or ipla-5 or ipla-6 or ipla-7 or C07E3.9 or Y69A2AL.2

18. DGR0004
   R total from bacterial diet → 0.056282 tetradecanoate (n-C14:0) + 0.430027 Hexadecanoate (n-C16:0) + 0.042082 Palmitoleic acid + 0.311026 cis-9,10-methylenehexadecanoic acid + 0.065863 cis-11,12-methyleneoctadecanoic acid + 0.09472 Vaccenic acid  (cytosol)
   Genes: NA

19. DGR0021, EC 3.1.1.4
   3 H2O + Phosphatidylglycerol (bacteria) → 3 H+ + 2 R total from bacterial diet + Glycerol 3-phosphate + Glycerol  (cytosol)
   Genes: ipla-1 or ipla-2 or ipla-3 or ipla-4 or ipla-5 or ipla-6 or ipla-7 or C07E3.9 or Y69A2AL.2

20. DGR0018
   Phosphatidylethanolamine (bacteria) [extracellular space] → Phosphatidylethanolamine (bacteria) [cytosol]
   Genes: NA

21. DGR0019, EC 3.1.1.4
   2 H2O + Phosphatidylethanolamine (bacteria) → 2 H+ + 2 R total from bacterial diet + sn-Glycero-3-phosphoethanolamine  (cytosol)
   Genes: ipla-1 or ipla-2 or ipla-3 or ipla-4 or ipla-5 or ipla-6 or ipla-7 or C07E3.9 or Y69A2AL.2

22. DGR0020
   Phosphatidylglycerol (bacteria) [extracellular space] → Phosphatidylglycerol (bacteria) [cytosol]
   Genes: NA

23. DGR0025
   Phosphatidylserine (bacteria) [extracellular space] → Phosphatidylserine (bacteria) [cytosol]
   Genes: NA

24. DGR0026, EC 3.1.1.4
   3 H2O + Phosphatidylserine (bacteria) → 3 H+ + 2 R total from bacterial diet + Glycerol + O-Phospho-L-serine  (cytosol)
   Genes: ipla-1 or ipla-2 or ipla-3 or ipla-4 or ipla-5 or ipla-6 or ipla-7 or C07E3.9 or Y69A2AL.2

25. DGR0008
   Protein component of bacterial diet [extracellular space] → Protein component of bacterial diet [cytosol]
   Genes: NA

26. DGR0001, EC 3.4.23.-, 3.4.-.-
   H2O + Protein component of bacterial diet → 0.049203 L-Glutamine + 0.049203 L-Glutamate + 0.04507 L-Aspartate + 0.096044 L-Alanine + 0.114544 Glycine + 0.04507 L-Asparagine + 0.025782 L-Tyrosine + 0.028735 L-Methionine + 0.040346 L-Serine + 0.04133 L-Proline + 0.017123 L-Cysteine + 0.055304 L-Arginine + 0.010628 L-Tryptophan + 0.034639 L-Phenylalanine + 0.017713 L-Histidine + 0.047432 L-Threonine + 0.084235 L-Leucine + 0.05432 L-Isoleucine + 0.064161 L-Lysine + 0.079118 L-Valine  (cytosol)
   Genes: asp-1 or asp-2 or asp-3 or asp-5 or K12H4.7

27. DGR0009
   RNA component of bacterial diet [extracellular space] → RNA component of bacterial diet [cytosol]
   Genes: NA

28. DGR0002
   H2O + RNA component of bacterial diet → H+ + 0.267606 AMP + 0.197183 CMP + 0.317684 GMP + 0.217527 UMP  (cytosol)
   Genes: ND

29. DGR0006
   Soluble pool in bacterial diet → 0.00625 Molybdate + 0.0002 Ubiquinone-8 + 0.0002 Thiamin + 0.000903 Thiamine diphosphate + 0.0002 Adenosylcobalamin + 0.0002 Selenocysteine + 0.0002 Cob(I)alamin + 0.000443 Riboflavin + 0.0002 Protoheme + 0.0002 Pyridoxine + 0.000893 Fe2+ + 0.0002 Pyridoxamine + 0.001172 FMN + 0.0002 Folate + 0.004018 N2-Acetyl-L-ornithine + 0.0002 (R)-Pantothenate + 0.002774 FAD + 0.0002 Pyridoxal + 0.0002 trimethylamine + 0.0002 O-Acetyl-L-serine  (extracellular space)
   Genes: NA

30. DGR0029
   Thiamine diphosphate + 2 H2O → Thiamin + H+ + 2 Phosphate  (extracellular space)
   Genes: NA